Gut microbiome atlas model msp_0455: Steroid hormone biosynthesis
Organism: Candidatus Gastranaerophilales sp1 (metagenomic species pangenome msp_0455)
7 reactions.
The model file names no subsystems; reactions are grouped by the subsystem or pathway that their identifiers have in BiGG, VMH, KEGG or MetaCyc, so a group may be only a fragment of its pathway.

1. Testosterone:NAD+ oxidoreductase (rxn01336), EC 1.1.1.51, 1.1.1.63, 1.1.1.239
   NADH + H+ + Androstenedione -> NAD + Testosterone  (cytosol)

2. Estradiol-17beta:NAD+ 17-oxidoreductase (rxn01692), EC 1.1.1.51, 1.1.1.62
   NADH + H+ + Estrone -> NAD + Estradiol  (cytosol)

3. Estradiol-17beta:NADP+ 17-oxidoreductase (rxn01693), EC 1.1.1.51, 1.1.1.62
   NADPH + H+ + Estrone -> NADP + Estradiol  (cytosol)

4. Estriol:NAD+ 17-oxidoreductase (rxn03200), EC 1.1.1.62
   NADH + H+ + 16alpha-Hydroxyestrone -> NAD + Estriol  (cytosol)

5. Estriol:NADP+ 17-oxidoreductase (rxn03201), EC 1.1.1.62
   NADP + Estriol <-> NADPH + H+ + 16alpha-Hydroxyestrone  (cytosol)

6. 11beta,17beta-dihydroxy-4-androsten-3-one:NAD+ 17-oxidoreductase (rxn14007), EC 1.1.1.62
   NADH + H+ + 4-Androsten-11beta-ol-3,17-dione -> NAD + 11beta-Hydroxytestosterone  (cytosol)

7. 11beta,17beta-dihydroxy-4-androsten-3-one:NADP+ 17-oxidoreductase (rxn14276), EC 1.1.1.62
   NADP + 11beta-Hydroxytestosterone <-> NADPH + H+ + 4-Androsten-11beta-ol-3,17-dione  (cytosol)